A KEGG organism pathway
Organism: Lysobacter capsici (Prokaryotes > Bacteria > other Gammaproteobacteria > Lysobacter) (part 2 of 2)
Projected from a reference pathway through KEGG orthologs, so not all of it need apply to this organism.

Further reactions
* Porphobilinogen <=> Hydroxymethylbilane. 4 Porphobilinogen + H2O <=> Hydroxymethylbilane + 4 Ammonia (R00084, EC 2.5.1.61). Catalysed by hydroxymethylbilane synthase: hemC (LC55x_4705).
* Hydroxymethylbilane <=> Uroporphyrinogen III. Hydroxymethylbilane <=> Uroporphyrinogen III + H2O (R03165, EC 4.2.1.75). Catalysed by uroporphyrinogen-III synthase: LC55x_0317.
* Uroporphyrinogen III <=> Precorrin 2. 2 S-Adenosyl-L-methionine + Uroporphyrinogen III <=> 2 S-Adenosyl-L-homocysteine + Precorrin 2 (R03194, EC 2.1.1.107). Catalysed by uroporphyrin-III C-methyltransferase / precorrin-2 dehydrogenase / sirohydrochlorin ferrochelatase: cysG (LC55x_1364); uroporphyrin-III C-methyltransferase: LC55x_0316.
* Precorrin 2 <=> Sirohydrochlorin. Precorrin 2 + NAD+ <=> Sirohydrochlorin + NADH + H+ (R03947, EC 1.3.1.76). Catalysed by uroporphyrin-III C-methyltransferase / precorrin-2 dehydrogenase / sirohydrochlorin ferrochelatase: cysG.
* Isocitrate <=> Glyoxylate. Isocitrate <=> Succinate + Glyoxylate (R00479, EC 4.1.3.1). Catalysed by isocitrate/methylisocitrate lyase: aceA.
* Isocitrate <=> 2-Oxoglutarate. Isocitrate + NAD+ <=> 2-Oxoglutarate + CO2 + NADH + H+ (R00709, EC 1.1.1.41). Catalysed by isocitrate dehydrogenase (NAD+): LC55x_3503.
* 3-Phospho-D-glycerate <=> 3-Phosphonooxypyruvate. 3-Phospho-D-glycerate + NAD+ <=> 3-Phosphonooxypyruvate + NADH + H+ (R01513, EC 1.1.1.95). Catalysed by D-3-phosphoglycerate dehydrogenase / 2-oxoglutarate reductase: serA (LC55x_3852).
* D-Fructose 6-phosphate <=> D-Fructose 1,6-bisphosphate. Diphosphate + D-Fructose 6-phosphate <=> Orthophosphate + D-Fructose 1,6-bisphosphate (R00764, EC 2.7.1.90). Catalysed by ATP-dependent phosphofructokinase / diphosphate-dependent phosphofructokinase: LC55x_0968.
* D-Ribose 5-phosphate <=> 5-Phospho-alpha-D-ribose 1-diphosphate. ATP + D-Ribose 5-phosphate <=> AMP + 5-Phospho-alpha-D-ribose 1-diphosphate (R01049, EC 2.7.6.1). Catalysed by ribose-phosphate pyrophosphokinase: prs (LC55x_3976), prs (LC55x_5380).
* Hydrogen sulfide + O-Acetyl-L-serine <=> Acetate + L-Cysteine. O-Acetyl-L-serine + Hydrogen sulfide <=> L-Cysteine + Acetate (R00897, EC 2.5.1.47). Catalysed by cysteine synthase: cysK (LC55x_1099), cysK (LC55x_1363), cysK (LC55x_2696).
* L-Serine <=> 5,10-Methylenetetrahydromethanopterin. L-Serine + 5,6,7,8-Tetrahydromethanopterin <=> 5,10-Methylenetetrahydromethanopterin + Glycine + H2O (R09099, EC 2.1.2.1). Catalysed by glycine hydroxymethyltransferase: LC55x_4303.
* 2-Phospho-D-glycerate <=> 3-Phospho-D-glycerate (R01518, EC 5.4.2.12). Catalysed by 2,3-bisphosphoglycerate-independent phosphoglycerate mutase: gpmI (LC55x_0461).
* alpha-D-Glucose 6-phosphate <=> beta-D-Fructose 6-phosphate (R02740, EC 5.3.1.9). Catalysed by glucose-6-phosphate isomerase: pgi.
* Homogentisate <=> 4-Maleylacetoacetate. Homogentisate + Oxygen <=> 4-Maleylacetoacetate (R02519, EC 1.13.11.5). Catalysed by homogentisate 1,2-dioxygenase: hmgA (LC55x_4435).
* 4-Maleylacetoacetate <=> 4-Fumarylacetoacetate (R03181, EC 5.2.1.2). Catalysed by maleylacetoacetate isomerase: maiA (LC55x_4391).
* 3-Fumarylpyruvate <=> Fumarate + Pyruvate. 3-Fumarylpyruvate + H2O <=> Fumarate + Pyruvate (R01085, EC 3.7.1.20). Catalysed by fumarylpyruvate hydrolase: LC55x_1110.
* 3,4-Dihydroxybenzoate <=> 3-Carboxy-cis,cis-muconate. 3,4-Dihydroxybenzoate + Oxygen <=> 3-Carboxy-cis,cis-muconate (R01631, EC 1.13.11.3). Catalysed by protocatechuate 3,4-dioxygenase, alpha subunit: pcaG (LC55x_1057); protocatechuate 3,4-dioxygenase, beta subunit: pcaH (LC55x_1056).
* 4-Hydroxybenzoate <=> 3,4-Dihydroxybenzoate. 4-Hydroxybenzoate + Oxygen + NADPH + H+ <=> 3,4-Dihydroxybenzoate + NADP+ + H2O (R01298, EC 1.14.13.2). Catalysed by p-hydroxybenzoate 3-monooxygenase: pobA (LC55x_1060).
* S-(Hydroxymethyl)glutathione <=> S-Formylglutathione. S-(Hydroxymethyl)glutathione + NAD+ <=> S-Formylglutathione + NADH + H+ (R06983, EC 1.1.1.284). Catalysed by S-(hydroxymethyl)glutathione dehydrogenase / alcohol dehydrogenase: LC55x_0547.
* S-Formylglutathione <=> Formate. S-Formylglutathione + H2O <=> Formate + Glutathione (R00527, EC 3.1.2.12). Catalysed by S-formylglutathione hydrolase: fghA (LC55x_0548).
* D-Gluconic acid <=> 2-Keto-D-gluconic acid. D-Gluconic acid + NADP+ <=> 2-Keto-D-gluconic acid + NADPH + H+ (R01739, EC 1.1.1.215). Catalysed by glyoxylate/hydroxypyruvate/2-ketogluconate reductase: gyaR.
* 2-Dehydro-3-deoxy-D-gluconate <=> (4S)-4,6-Dihydroxy-2,5-dioxohexanoate. 2-Dehydro-3-deoxy-D-gluconate + NAD+ <=> (4S)-4,6-Dihydroxy-2,5-dioxohexanoate + NADH + H+ (R01542, EC 1.1.1.127). Catalysed by 2-dehydro-3-deoxy-D-gluconate 5-dehydrogenase: kduD (LC55x_1522).
* L-Aspartate 4-semialdehyde <=> (2S,4S)-4-Hydroxy-2,3,4,5-tetrahydrodipicolinate. L-Aspartate 4-semialdehyde + Pyruvate <=> (2S,4S)-4-Hydroxy-2,3,4,5-tetrahydrodipicolinate + H2O (R10147, EC 4.3.3.7). Catalysed by 4-hydroxy-tetrahydrodipicolinate synthase: dapA (LC55x_2036).
* 3-Hydroxypimeloyl-CoA <=> 3-Oxopimeloyl-CoA. 3-Hydroxypimeloyl-CoA + NAD+ <=> 3-Oxopimeloyl-CoA + NADH + H+ (R05305, EC 1.1.1.35). Catalysed by 3-hydroxyacyl-CoA dehydrogenase / enoyl-CoA hydratase / 3-hydroxybutyryl-CoA epimerase: LC55x_3439; 3-hydroxyacyl-CoA dehydrogenase: LC55x_2330.
* 3-Oxopimeloyl-CoA <=> Glutaryl-CoA. 3-Oxopimeloyl-CoA + CoA <=> Glutaryl-CoA + Acetyl-CoA (R05586, EC 2.3.1.16). Catalysed by acetyl-CoA acyltransferase: LC55x_2329.
* Xanthine <=> Urate. Xanthine + NAD+ + H2O <=> Urate + NADH + H+ (R02103, EC 1.17.1.4). Catalysed by xanthine dehydrogenase YagR molybdenum-binding subunit: LC55x_4591; xanthine dehydrogenase YagS FAD-binding subunit: LC55x_4592; xanthine dehydrogenase YagT iron-sulfur-binding subunit: LC55x_4593.
* Ammonia <=> L-Glutamine. ATP + L-Glutamate + Ammonia <=> ADP + Orthophosphate + L-Glutamine (R00253, EC 6.3.1.2). Catalysed by glutamine synthetase: glnA (LC55x_0205).
* Acrylic acid <=> Propenoyl-CoA. Acetyl-CoA + Acrylic acid <=> Acetate + Propenoyl-CoA (R05509, EC 2.8.3.12). Catalysed by glutaconate CoA-transferase, subunit A: catI (LC55x_1053); glutaconate CoA-transferase, subunit B: catJ (LC55x_1054).
* Acrylic acid <=> Acrylamide. Acrylic acid + Ammonia <=> Acrylamide + H2O (R05551, EC 3.5.1.4). Catalysed by amidase: pam (LC55x_3924), LC55x_5539.
* 3'-Phosphoadenylyl sulfate <=> Adenylyl sulfate. 3'-Phosphoadenylyl sulfate + H2O <=> Adenylyl sulfate + Orthophosphate (R00508, EC 3.1.3.7). Catalysed by 3'(2'), 5'-bisphosphate nucleotidase: cysQ (LC55x_4128).
* Sulfite <=> Sulfate. Sulfite + Quinone + H2O <=> Sulfate + Hydroquinone (R11487, EC 1.8.5.6). Catalysed by sulfite dehydrogenase (quinone) subunit SoeA: LC55x_4700; sulfite dehydrogenase (quinone) subunit SoeB: nrfC (LC55x_4702); sulfite dehydrogenase (quinone) subunit SoeC: LC55x_4703.
* O-Succinyl-L-homoserine + Hydrogen sulfide <=> L-Homocysteine + Succinate (R01288, EC 2.5.1.48). Catalysed by cystathionine gamma-synthase: metB (LC55x_1247).
* Thiosulfate <=> Sulfite. Thiosulfate + Cyanide ion <=> Sulfite + Thiocyanate (R01931, EC 2.8.1.1). Catalysed by thiosulfate/3-mercaptopyruvate sulfurtransferase: LC55x_1928.
* D-Glucose 1-phosphate <=> UDP-glucose. UTP + D-Glucose 1-phosphate <=> Diphosphate + UDP-glucose (R00289, EC 2.7.7.9). Catalysed by UTP--glucose-1-phosphate uridylyltransferase: galU (LC55x_2322).
* UDP-glucose <=> UDP-glucuronate. UDP-glucose + H2O + 2 NAD+ <=> UDP-glucuronate + 2 NADH + 2 H+ (R00286, EC 1.1.1.22). Catalysed by UDPglucose 6-dehydrogenase: LC55x_2834.
* Ethanol <=> Acetaldehyde. Ethanol + NADP+ <=> Acetaldehyde + NADPH + H+ (R00746, EC 1.1.1.2). Catalysed by alcohol dehydrogenase (NADP+): adhC2 (LC55x_0762), LC55x_1510.
* Ethanol <=> Acetaldehyde. Ethanol + NAD+ <=> Acetaldehyde + NADH + H+ (R00754, EC 1.1.1.1). Catalysed by S-(hydroxymethyl)glutathione dehydrogenase / alcohol dehydrogenase: LC55x_0547; alcohol dehydrogenase, propanol-preferring: adhT (LC55x_1488).
* D-Fructose 1-phosphate <=> Glycerone phosphate. D-Fructose 1-phosphate <=> Glycerone phosphate + D-Glyceraldehyde (R02568, EC 4.1.2.13). Catalysed by fructose-bisphosphate aldolase, class I: fbab.
* alpha-D-Glucose <=> beta-D-Glucose (R01602, EC 5.1.3.3). Catalysed by aldose 1-epimerase: LC55x_2848.
* beta-D-Glucose <=> beta-D-Glucose 6-phosphate. ATP + beta-D-Glucose <=> ADP + beta-D-Glucose 6-phosphate (R01600, EC 2.7.1.2). Catalysed by glucokinase: LC55x_0187, glk (LC55x_2935), glk (LC55x_4853).
* alpha-D-Glucose <=> alpha-D-Glucose 6-phosphate. ATP + alpha-D-Glucose <=> ADP + alpha-D-Glucose 6-phosphate (R01786, EC 2.7.1.2). Catalysed by glucokinase: LC55x_0187, glk.
* D-Glucose 1-phosphate <=> alpha-D-Glucose 6-phosphate (R00959, EC 5.4.2.2). Catalysed by phosphoglucomutase: pgm (LC55x_5555); phosphomannomutase / phosphoglucomutase: LC55x_0435.
* Butanoyl-CoA <=> Crotonoyl-CoA. Butanoyl-CoA + NAD+ <=> Crotonoyl-CoA + NADH + H+ (R01171, EC 1.3.1.44). Catalysed by enoyl-[acyl-carrier protein] reductase / trans-2-enoyl-CoA reductase (NAD+): LC55x_2269.
* myo-Inositol <=> 2,4,6/3,5-Pentahydroxycyclohexanone. myo-Inositol + NAD+ <=> 2,4,6/3,5-Pentahydroxycyclohexanone + NADH + H+ (R01183, EC 1.1.1.18). Catalysed by myo-inositol 2-dehydrogenase / D-chiro-inositol 1-dehydrogenase: idhA (LC55x_2908), LC55x_2909.
* 2,4,6/3,5-Pentahydroxycyclohexanone <=> 3D-3,5/4-Trihydroxycyclohexane-1,2-dione. 2,4,6/3,5-Pentahydroxycyclohexanone <=> 3D-3,5/4-Trihydroxycyclohexane-1,2-dione + H2O (R02782, EC 4.2.1.44). Catalysed by inosose dehydratase: LC55x_2901.
* 3D-3,5/4-Trihydroxycyclohexane-1,2-dione <=> 5-Deoxy-D-glucuronate. 3D-3,5/4-Trihydroxycyclohexane-1,2-dione + H2O <=> 5-Deoxy-D-glucuronate (R08603, EC 3.7.1.22). Catalysed by 3D-(3,5/4)-trihydroxycyclohexane-1,2-dione acylhydrolase (decyclizing): LC55x_2902.
* 5-Deoxy-D-glucuronate <=> 2-Deoxy-5-keto-D-gluconic acid (R08503, EC 5.3.1.30). Catalysed by 5-deoxy-glucuronate isomerase: LC55x_2900.
* 2-Deoxy-5-keto-D-gluconic acid <=> 2-Deoxy-5-keto-D-gluconic acid 6-phosphate. 2-Deoxy-5-keto-D-gluconic acid + ATP <=> 2-Deoxy-5-keto-D-gluconic acid 6-phosphate + ADP (R05661, EC 2.7.1.92). Catalysed by 5-dehydro-2-deoxygluconokinase: LC55x_2903.
* Benzoyl phosphate <=> Benzoate. Benzoyl phosphate + H2O <=> Benzoate + Orthophosphate (R01421, EC 3.6.1.7). Catalysed by acylphosphatase: acyP (LC55x_3993).
* Pyridoxamine <=> Pyridoxal. Pyridoxamine + H2O + Oxygen <=> Pyridoxal + Ammonia + Hydrogen peroxide (R01710, EC 1.4.3.5). Catalysed by pyridoxamine 5'-phosphate oxidase: pdxH (LC55x_1284).
* Pyridoxine <=> Pyridoxal. Pyridoxine + Oxygen <=> Pyridoxal + Hydrogen peroxide (R01711, EC 1.4.3.5). Catalysed by pyridoxamine 5'-phosphate oxidase: pdxH.
* L-Homoserine <=> O-Phospho-L-homoserine. ATP + L-Homoserine <=> ADP + O-Phospho-L-homoserine (R01771, EC 2.7.1.39). Catalysed by homoserine kinase: thrB (LC55x_0941).
* O-Phospho-L-homoserine <=> L-Threonine. O-Phospho-L-homoserine + H2O <=> L-Threonine + Orthophosphate (R01466, EC 4.2.3.1). Catalysed by threonine synthase: thrC (LC55x_0940).
* L-Threonine <=> Glycine. L-Threonine <=> Glycine + Acetaldehyde (R00751, EC 4.1.2.48). Catalysed by threonine aldolase: LC55x_3629.
* L-Homoserine <=> L-Aspartate 4-semialdehyde. L-Homoserine + NAD+ <=> L-Aspartate 4-semialdehyde + NADH + H+ (R01773, EC 1.1.1.3). Catalysed by homoserine dehydrogenase: LC55x_1248; bifunctional aspartokinase / homoserine dehydrogenase 1: akhSDH1.
* L-Homoserine <=> L-Aspartate 4-semialdehyde. L-Homoserine + NADP+ <=> L-Aspartate 4-semialdehyde + NADPH + H+ (R01775, EC 1.1.1.3). Catalysed by homoserine dehydrogenase: LC55x_1248; bifunctional aspartokinase / homoserine dehydrogenase 1: akhSDH1.
* L-Homoserine <=> O-Succinyl-L-homoserine. Succinyl-CoA + L-Homoserine <=> CoA + O-Succinyl-L-homoserine (R01777, EC 2.3.1.46). Catalysed by homoserine O-acetyltransferase/O-succinyltransferase: LC55x_1246, metX (LC55x_2407).
* Pectate <=> 4-(4-Deoxy-alpha-D-gluc-4-enuronosyl)-D-galacturonate. Pectate <=> 4-(4-Deoxy-alpha-D-gluc-4-enuronosyl)-D-galacturonate + Pectate (R02361, EC 4.2.2.2). Catalysed by pectate lyase: LC55x_1516; pectate lyase: LC55x_1518.
* N-Succinyl-LL-2,6-diaminoheptanedioate <=> LL-2,6-Diaminoheptanedioate. N-Succinyl-LL-2,6-diaminoheptanedioate + H2O <=> Succinate + LL-2,6-Diaminoheptanedioate (R02734, EC 3.5.1.18). Catalysed by succinyl-diaminopimelate desuccinylase: dapE (LC55x_1881).
* LL-2,6-Diaminoheptanedioate <=> meso-2,6-Diaminoheptanedioate (R02735, EC 5.1.1.7). Catalysed by diaminopimelate epimerase: dapF (LC55x_4688).
* meso-2,6-Diaminoheptanedioate <=> L-Lysine. meso-2,6-Diaminoheptanedioate <=> L-Lysine + CO2 (R00451, EC 4.1.1.20). Catalysed by bifunctional diaminopimelate decarboxylase / aspartate kinase: LC55x_1438.
* 2-Carboxy-2,5-dihydro-5-oxofuran-2-acetate <=> 3-Carboxy-cis,cis-muconate (R03307, EC 5.5.1.2). Catalysed by 3-carboxy-cis,cis-muconate cycloisomerase: pcaB (LC55x_1058).
* 2-Carboxy-2,5-dihydro-5-oxofuran-2-acetate <=> 2-Oxo-2,3-dihydrofuran-5-acetate. 2-Carboxy-2,5-dihydro-5-oxofuran-2-acetate <=> 2-Oxo-2,3-dihydrofuran-5-acetate + CO2 (R03470, EC 4.1.1.44). Catalysed by 3-oxoadipate enol-lactonase / 4-carboxymuconolactone decarboxylase: pcaC.
* 3-Hydroxy-3-(4-methylpent-3-en-1-yl)glutaryl-CoA <=> 7-Methyl-3-oxo-6-octenoyl-CoA. 3-Hydroxy-3-(4-methylpent-3-en-1-yl)glutaryl-CoA <=> 7-Methyl-3-oxo-6-octenoyl-CoA + Acetate (R08090, EC 4.1.3.4). Catalysed by hydroxymethylglutaryl-CoA lyase: hmgCL (LC55x_3214).
* 7-Methyl-3-oxo-6-octenoyl-CoA <=> 5-Methylhex-4-enoyl-CoA + Acetyl-CoA. 7-Methyl-3-oxo-6-octenoyl-CoA + CoA <=> 5-Methylhex-4-enoyl-CoA + Acetyl-CoA (R08091, EC 2.3.1.16). Catalysed by acetyl-CoA acyltransferase: LC55x_2329.
* (2E)-5-Methylhexa-2,4-dienoyl-CoA <=> 3-Hydroxy-5-methylhex-4-enoyl-CoA. (2E)-5-Methylhexa-2,4-dienoyl-CoA + H2O <=> 3-Hydroxy-5-methylhex-4-enoyl-CoA (R08093, EC 4.2.1.17). Catalysed by 3-hydroxyacyl-CoA dehydrogenase / enoyl-CoA hydratase / 3-hydroxybutyryl-CoA epimerase: LC55x_3439.
* 3-Hydroxy-5-methylhex-4-enoyl-CoA <=> 5-Methyl-3-oxo-4-hexenoyl-CoA. 3-Hydroxy-5-methylhex-4-enoyl-CoA + NAD+ <=> 5-Methyl-3-oxo-4-hexenoyl-CoA + NADH + H+ (R08094, EC 1.1.1.35). Catalysed by 3-hydroxyacyl-CoA dehydrogenase / enoyl-CoA hydratase / 3-hydroxybutyryl-CoA epimerase: LC55x_3439.
* 5-Methyl-3-oxo-4-hexenoyl-CoA <=> 3-Methylcrotonyl-CoA. 5-Methyl-3-oxo-4-hexenoyl-CoA + CoA <=> 3-Methylcrotonyl-CoA + Acetyl-CoA (R08095, EC 2.3.1.16). Catalysed by acetyl-CoA acyltransferase: LC55x_2329.
* O-Phospho-L-serine <=> 3-Phosphonooxypyruvate. O-Phospho-L-serine + 2-Oxoglutarate <=> 3-Phosphonooxypyruvate + L-Glutamate (R04173, EC 2.6.1.52). Catalysed by phosphoserine aminotransferase: serC (LC55x_2256).
* 2,3,4,5-Tetrahydrodipicolinate <=> (2S,4S)-4-Hydroxy-2,3,4,5-tetrahydrodipicolinate. 2,3,4,5-Tetrahydrodipicolinate + NAD+ + H2O <=> (2S,4S)-4-Hydroxy-2,3,4,5-tetrahydrodipicolinate + NADH + H+ (R04198, EC 1.17.1.8). Catalysed by 4-hydroxy-tetrahydrodipicolinate reductase: dapB (LC55x_2478).
* 2,3,4,5-Tetrahydrodipicolinate <=> (2S,4S)-4-Hydroxy-2,3,4,5-tetrahydrodipicolinate. 2,3,4,5-Tetrahydrodipicolinate + NADP+ + H2O <=> (2S,4S)-4-Hydroxy-2,3,4,5-tetrahydrodipicolinate + NADPH + H+ (R04199, EC 1.17.1.8). Catalysed by 4-hydroxy-tetrahydrodipicolinate reductase: dapB.
* Protoanemonin <=> cis-Acetylacrylate. Protoanemonin + H2O <=> cis-Acetylacrylate (R05510, EC 3.1.1.45). Catalysed by carboxymethylenebutenolidase: LC55x_2082.
* 2,3,4,5-Tetrahydrodipicolinate <=> N-Succinyl-2-L-amino-6-oxoheptanedioate. Succinyl-CoA + 2,3,4,5-Tetrahydrodipicolinate + H2O <=> CoA + N-Succinyl-2-L-amino-6-oxoheptanedioate (R04365, EC 2.3.1.117). Catalysed by 2,3,4,5-tetrahydropyridine-2,6-dicarboxylate N-succinyltransferase: dapD (LC55x_1875).
* N-Succinyl-LL-2,6-diaminoheptanedioate <=> N-Succinyl-2-L-amino-6-oxoheptanedioate. N-Succinyl-LL-2,6-diaminoheptanedioate + 2-Oxoglutarate <=> N-Succinyl-2-L-amino-6-oxoheptanedioate + L-Glutamate (R04475, EC 2.6.1.17). Catalysed by acetylornithine/N-succinyldiaminopimelate aminotransferase: LC55x_0976.
* cis-4-Carboxymethylenebut-2-en-4-olide <=> 2-Maleylacetate. cis-4-Carboxymethylenebut-2-en-4-olide + H2O <=> 2-Maleylacetate (R03893, EC 3.1.1.45). Catalysed by carboxymethylenebutenolidase: LC55x_2082.
* trans-3-Chloro-2-propene-1-ol <=> trans-3-Chloroallyl aldehyde. trans-3-Chloro-2-propene-1-ol + NAD+ <=> trans-3-Chloroallyl aldehyde + NADH + H+ (R05233, EC 1.1.1.1). Catalysed by S-(hydroxymethyl)glutathione dehydrogenase / alcohol dehydrogenase: LC55x_0547; alcohol dehydrogenase, propanol-preferring: adhT.
* cis-3-Chloro-2-propene-1-ol <=> cis-3-Chloroallyl aldehyde. cis-3-Chloro-2-propene-1-ol + NAD+ <=> cis-3-Chloroallyl aldehyde + NADH + H+ (R05234, EC 1.1.1.1). Catalysed by S-(hydroxymethyl)glutathione dehydrogenase / alcohol dehydrogenase: LC55x_0547; alcohol dehydrogenase, propanol-preferring: adhT.
* Benzoylacetyl-CoA <=> Benzoyl-CoA. Benzoylacetyl-CoA + CoA <=> Benzoyl-CoA + Acetyl-CoA (R05506, EC 2.3.1.16). Catalysed by acetyl-CoA acyltransferase: LC55x_2329.
* Phenylpropanoate <=> cis-3-(Carboxy-ethyl)-3,5-cyclo-hexadiene-1,2-diol. Phenylpropanoate + Oxygen + NADH + H+ <=> cis-3-(Carboxy-ethyl)-3,5-cyclo-hexadiene-1,2-diol + NAD+ (R06782, EC 1.14.12.19). Catalysed by 3-phenylpropionate/trans-cinnamate dioxygenase ferredoxin component: bnzC.
* cis-2-Chloro-4-carboxymethylenebut-2-en-1,4-olide <=> 2-Chloromaleylacetate. cis-2-Chloro-4-carboxymethylenebut-2-en-1,4-olide + H2O <=> 2-Chloromaleylacetate (R05511, EC 3.1.1.45). Catalysed by carboxymethylenebutenolidase: LC55x_2082.
* trans-4-Carboxymethylenebut-2-en-4-olide <=> 2-Maleylacetate. trans-4-Carboxymethylenebut-2-en-4-olide + H2O <=> 2-Maleylacetate (R06838, EC 3.1.1.45). Catalysed by carboxymethylenebutenolidase: LC55x_2082.
* 2,5-Dichloro-carboxymethylenebut-2-en-4-olide <=> 2,5-Dichloro-4-oxohex-2-enedioate. 2,5-Dichloro-carboxymethylenebut-2-en-4-olide + H2O <=> 2,5-Dichloro-4-oxohex-2-enedioate (R06835, EC 3.1.1.45). Catalysed by carboxymethylenebutenolidase: LC55x_2082.
* 4-Hydroxyphenacyl alcohol <=> 4-Hydroxybenzoate. 4-Hydroxyphenacyl alcohol + Oxygen <=> 4-Hydroxybenzoate + Formate (R01305, EC 1.13.11.41). Catalysed by 2,4'-dihydroxyacetophenone dioxygenase: LC55x_4987.
* 1-Hydroxymethylnaphthalene <=> 1-Naphthaldehyde. 1-Hydroxymethylnaphthalene + NAD+ <=> 1-Naphthaldehyde + NADH + H+ (R06917, EC 1.1.1.1). Catalysed by S-(hydroxymethyl)glutathione dehydrogenase / alcohol dehydrogenase: LC55x_0547; alcohol dehydrogenase, propanol-preferring: adhT.
* (2-Naphthyl)methanol <=> 2-Naphthaldehyde. (2-Naphthyl)methanol + NAD+ <=> 2-Naphthaldehyde + NADH + H+ (R06927, EC 1.1.1.1). Catalysed by S-(hydroxymethyl)glutathione dehydrogenase / alcohol dehydrogenase: LC55x_0547; alcohol dehydrogenase, propanol-preferring: adhT.
* 2-Phenylacetamide <=> Phenylacetic acid. 2-Phenylacetamide + H2O <=> Phenylacetic acid + Ammonia (R02540, EC 3.5.1.4). Catalysed by amidase: pam, LC55x_5539.
* Benzamide <=> Benzoate. Benzamide + H2O <=> Benzoate + Ammonia (R05590, EC 3.5.1.4). Catalysed by amidase: pam, LC55x_5539.
* Links (R)-(+)-Citronellal and Citronellate. (R)-(+)-Citronellal + NAD+ + H2O <=> Citronellate + NADH + H+ (R08087, EC 1.2.1.-). Catalysed by citronellol/citronellal dehydrogenase: LC55x_0974.
* Links (S)-(-)-Citronellal and Citronellate. (S)-(-)-Citronellal + NAD+ + H2O <=> Citronellate + NADH + H+ (R08096, EC 1.2.1.-). Catalysed by citronellol/citronellal dehydrogenase: LC55x_0974.
* 5-Fluoromuconolactone <=> 2-Maleylacetate. 5-Fluoromuconolactone + H2O <=> 2-Maleylacetate + Hydrofluoric acid (R08120, EC 3.1.1.45). Catalysed by carboxymethylenebutenolidase: LC55x_2082.
* 4-Fluoromuconolactone <=> 2-Maleylacetate. 4-Fluoromuconolactone + H2O <=> 2-Maleylacetate + Hydrofluoric acid (R08121, EC 3.1.1.45). Catalysed by carboxymethylenebutenolidase: LC55x_2082.
* 2,3,5-Trichlorodienelactone <=> 2,3,5-Trichloromaleylacetate. 2,3,5-Trichlorodienelactone + H2O <=> 2,3,5-Trichloromaleylacetate (R09136, EC 3.1.1.45). Catalysed by carboxymethylenebutenolidase: LC55x_2082.
* 3-Chloro-2-methyldienelactone <=> 3-Chloro-2-methylmaleylacetate. 3-Chloro-2-methyldienelactone + H2O <=> 3-Chloro-2-methylmaleylacetate (R09220, EC 3.1.1.45). Catalysed by carboxymethylenebutenolidase: LC55x_2082.
* 2-Chloro-5-methyl-cis-dienelactone <=> 2-Chloro-5-methylmaleylacetate. 2-Chloro-5-methyl-cis-dienelactone + H2O <=> 2-Chloro-5-methylmaleylacetate (R09222, EC 3.1.1.45). Catalysed by carboxymethylenebutenolidase: LC55x_2082.
* 1D-chiro-Inositol <=> 1-Keto-D-chiro-inositol. 1D-chiro-Inositol + NAD+ <=> 1-Keto-D-chiro-inositol + NADH + H+ (R09951, EC 1.1.1.369). Catalysed by myo-inositol 2-dehydrogenase / D-chiro-inositol 1-dehydrogenase: idhA, LC55x_2909.
* Links beta-Citronellol and (R)-(+)-Citronellal. beta-Citronellol + NAD+ <=> (R)-(+)-Citronellal + NADH + H+ (R10125, EC 1.1.1.-). Catalysed by citronellol/citronellal dehydrogenase: LC55x_0974.
* Links (-)-Citronellol and (S)-(-)-Citronellal. (-)-Citronellol + NAD+ <=> (S)-(-)-Citronellal + NADH + H+ (R10126, EC 1.1.1.-). Catalysed by citronellol/citronellal dehydrogenase: LC55x_0974.
* 2-Aminoethylphosphonate <=> Phosphonoacetaldehyde. 2-Aminoethylphosphonate + Oxygen + H2O <=> Phosphonoacetaldehyde + Ammonia + Hydrogen peroxide (R13389, EC 1.5.3.27). Catalysed by 2-(methylaminoethyl)phosphonate oxidase: LC55x_1344.
* 3,24-Dioxocholest-4-en-26-oyl-CoA <=> 3-Oxochol-4-en-24-oyl-CoA. 3,24-Dioxocholest-4-en-26-oyl-CoA + CoA <=> 3-Oxochol-4-en-24-oyl-CoA + Propanoyl-CoA (R13467, EC 2.3.1.16). Catalysed by acetyl-CoA acyltransferase: LC55x_2329.
* 3,22-Dioxochol-4-en-24-oyl-CoA <=> 3-Oxopregnene-20-carboxyl-CoA. 3,22-Dioxochol-4-en-24-oyl-CoA + CoA <=> 3-Oxopregnene-20-carboxyl-CoA + Acetyl-CoA (R13471, EC 2.3.1.16). Catalysed by acetyl-CoA acyltransferase: LC55x_2329.
* 3-[(3aS,4S,5R,7aS)-5-Hydroxy-7a-methyl-1-oxooctahydro-1H-inden-4-yl]-3-oxopropanoyl-CoA <=> (3aS,4S,5R,7aS)-5-Hydroxy-7a-methyl-1-oxooctahydro-1H-indene-4-carboxyl-CoA + Acetyl-CoA. 3-[(3aS,4S,5R,7aS)-5-Hydroxy-7a-methyl-1-oxooctahydro-1H-inden-4-yl]-3-oxopropanoyl-CoA + CoA <=> (3aS,4S,5R,7aS)-5-Hydroxy-7a-methyl-1-oxooctahydro-1H-indene-4-carboxyl-CoA + Acetyl-CoA (R13479, EC 2.3.1.16). Catalysed by acetyl-CoA acyltransferase: LC55x_2329.
* 9-Carboxy-6-methyl-3,7-dioxononanoyl-CoA <=> 7-Carboxy-4-methyl-5-oxoheptanoyl-CoA. 9-Carboxy-6-methyl-3,7-dioxononanoyl-CoA + CoA <=> 7-Carboxy-4-methyl-5-oxoheptanoyl-CoA + Acetyl-CoA (R13483, EC 2.3.1.16). Catalysed by acetyl-CoA acyltransferase: LC55x_2329.

Other genes on the map
* LC55x_1523: kduI/IolB family protein [K01815; EC 5.3.1.17]

The pathway described above: Microbial metabolism in diverse environments - Lysobacter capsici
KEGG pathway lcp01120

Modules complete in this genome
* Pentose phosphate pathway (Pentose phosphate cycle) (M00004)
* Pentose phosphate pathway, oxidative phase, glucose-6P => ribulose-5P (M00006)
* Pentose phosphate pathway, non-oxidative phase, fructose-6P => ribose-5P (M00007)
* Entner-Doudoroff pathway, glucose-6P => glyceraldehyde-3P + pyruvate (M00008)
* Assimilatory sulfate reduction, sulfate => H2S (M00176)
* CAM (Crassulacean acid metabolism), dark (M00168)
* Methylcitrate cycle (M00982)

Related pathways
* Glycolysis / Gluconeogenesis; Citrate cycle (TCA cycle); Pentose phosphate pathway; Fructose and mannose metabolism; Ascorbate and aldarate metabolism; Purine metabolism; Glycine, serine and threonine metabolism; Lysine biosynthesis; Lysine degradation; Tyrosine metabolism; Phenylalanine metabolism; Chlorocyclohexane and chlorobenzene degradation; Benzoate degradation; Fluorobenzoate degradation; Inositol phosphate metabolism; Pyruvate metabolism; Dioxin degradation; Xylene degradation; Toluene degradation; Chloroalkane and chloroalkene degradation; Naphthalene degradation; Aminobenzoate degradation; Glyoxylate and dicarboxylate metabolism; Styrene degradation; Methane metabolism; Carbon fixation by Calvin cycle; Other carbon fixation pathways; Vitamin B6 metabolism; Nicotinate and nicotinamide metabolism; Pinene, camphor and geraniol degradation; Nitrogen metabolism; Sulfur metabolism; Caprolactam degradation
